A KEGG organism pathway
Organism: Aspergillus chevalieri (Eukaryotes > Fungi > Ascomycetes > Eurotiomycetes)
The steps and any description are KEGG's general ones. This genome's genes are matched to them by orthology.
Only part of this genome's gene assignments is listed here.

## Reactions
- Catechol => cis,cis-Muconate. Catechol + Oxygen <=> cis,cis-Muconate (R00817, EC 1.13.11.1). Catalysed by catechol 1,2-dioxygenase: ACHE_20777A, ACHE_60040S.
- 4-Methylcatechol => 3-Methyl-cis,cis-hexadienedioate. 4-Methylcatechol + Oxygen <=> 3-Methyl-cis,cis-hexadienedioate (R05299, EC 1.13.11.1). Catalysed by catechol 1,2-dioxygenase: ACHE_20777A, ACHE_60040S.
- Benzoate => 4-Hydroxybenzoate. Benzoate + [Reduced NADPH---hemoprotein reductase] + Oxygen <=> 4-Hydroxybenzoate + [Oxidized NADPH---hemoprotein reductase] + H2O (R01295, EC 1.14.14.92). Catalysed by benzoate 4-monooxygenase: ACHE_31376S.
- Salicylate => Catechol. Salicylate + Oxygen + NADH + H+ <=> Catechol + CO2 + NAD+ + H2O (R00818, EC 1.14.13.1). Catalysed by salicylate hydroxylase: ACHE_70030S, ACHE_80368S.
- Phenol => 4-Hydroxybenzoate. 4-Hydroxybenzoate <=> Phenol + CO2 (R01238, EC 4.1.1.61). Catalysed by flavin prenyltransferase: ACHE_11505A, PAD1 (ACHE_80176A).
- Cyclohexanone => epsilon-Caprolactone. Cyclohexanone + Oxygen + NADPH + H+ <=> epsilon-Caprolactone + NADP+ + H2O (R02231, EC 1.14.13.22). Catalysed by cyclohexanone monooxygenase: ACHE_70177A.
- epsilon-Caprolactone => 6-Hydroxyhexanoic acid. epsilon-Caprolactone + H2O <=> 6-Hydroxyhexanoic acid (R03751, EC 3.1.1.17). Catalysed by gluconolactonase: ACHE_10676A, ACHE_31304A.
- 6-Hydroxyhexanoic acid => Adipate semialdehyde. 6-Hydroxyhexanoic acid + NADP+ <=> Adipate semialdehyde + NADPH + H+ (R05231, EC 1.1.1.2). Catalysed by alcohol dehydrogenase (NADP+): ACHE_30898A, ACHE_31309S, ACHE_40411S, ACHE_70684A, ACHE_80161S.
- 1-Hydroxy-2-naphthoate => Naphthalene-1,2-diol. 1-Hydroxy-2-naphthoate + NADH + H+ + Oxygen <=> Naphthalene-1,2-diol + CO2 + NAD+ + H2O (R05632, EC 1.14.13.1). Catalysed by salicylate hydroxylase: ACHE_70030S, ACHE_80368S.
- 3-Methylsalicylate => 2,3-Dihydroxytoluene. 3-Methylsalicylate + Oxygen + NADH + H+ <=> 2,3-Dihydroxytoluene + NAD+ + CO2 + H2O (R06915, EC 1.14.13.1). Catalysed by salicylate hydroxylase: ACHE_70030S, ACHE_80368S.
- 1-Hydroxymethylnaphthalene => 1-Naphthaldehyde. 1-Hydroxymethylnaphthalene + NAD+ <=> 1-Naphthaldehyde + NADH + H+ (R06917, EC 1.1.1.1). Catalysed by S-(hydroxymethyl)glutathione dehydrogenase / alcohol dehydrogenase: FLD1 (ACHE_21302A), FDH1_1 (ACHE_40039S); alcohol dehydrogenase, propanol-preferring: ACHE_40184A, ACHE_40608A, ACHE_51281A, ADH1_1 (ACHE_60573S), ADH1_2 (ACHE_70107S), ACHE_80579A.
- (2-Naphthyl)methanol => 2-Naphthaldehyde. (2-Naphthyl)methanol + NAD+ <=> 2-Naphthaldehyde + NADH + H+ (R06927, EC 1.1.1.1). Catalysed by S-(hydroxymethyl)glutathione dehydrogenase / alcohol dehydrogenase: FLD1, FDH1_1; alcohol dehydrogenase, propanol-preferring: ACHE_40184A, ACHE_40608A, ACHE_51281A, ADH1_1, ADH1_2, ACHE_80579A.

The pathway described above: Degradation of aromatic compounds - Aspergillus chevalieri
KEGG pathway ache01220
Class: Pathway map
